Path2Models BMID000000140946: Fructose and mannose metabolism
Organism: Spirochaeta smaragdinae (strain DSM 11293 / JCM 15392 / SEBR 4228)
25 reactions and 44 genes.
The model assigns no subsystems; reactions are grouped by the KEGG pathway of their KEGG reaction, so a group may be only a fragment of its pathway. Arrows are two-way because the pipeline did not curate directions.

1. D-fructose-1,6-bisphosphate D-glyceraldehyde-3-phosphate-lyase (glycerone-phosphate-forming) (MNXR2184_i), EC 4.1.2.13
   D-fructofuranose 1,6-bisphosphate(4-) ⇌ D-glyceraldehyde 3-phosphate + glycerone phosphate  (intracellular)
   Genes: Spirs_0815 or Spirs_0816 or Spirs_1382 or Spirs_1621 or Spirs_2588 or Spirs_2739 or Spirs_3394 or Spirs_3511 or MetaCyc_GI0C_3563_MONOMER or MetaCyc_GI0C_1644_MONOMER or MetaCyc_GI0C_2628_MONOMER

2. D-glyceraldehyde-3-phosphate aldose-ketose-isomerase (MNXR5115_i), EC 5.3.1.1
   glycerone phosphate ⇌ D-glyceraldehyde 3-phosphate  (intracellular)
   Genes: Spirs_2443 or MetaCyc_GI0C_2479_MONOMER

3. D-Fructose 1-phosphate D-glyceraldehyde-3-phosphate-lyase (MNXR2185_i), EC 4.1.2.13
   D-glyceraldehyde + glycerone phosphate ⇌ D-fructofuranose 1-phosphate(2-)  (intracellular)
   Genes: Spirs_0815 or Spirs_0816 or Spirs_1382 or Spirs_1621 or Spirs_2588 or Spirs_2739 or Spirs_3394 or Spirs_3511 or MetaCyc_GI0C_1644_MONOMER or MetaCyc_GI0C_2628_MONOMER

4. Protein-N(pai)-phosphohistidine:sugar N(pai)-phosphotransferase (MNXR59461_i), EC 2.7.1.69
   2 H(+) + Protein histidine + D-fructofuranose 1-phosphate(2-) ⇌ beta-D-fructofuranose + Protein N(pi)-phospho-L-histidine  (intracellular)
   Genes: Spirs_2698 or Spirs_3765

5. Protein-N(pai)-phosphohistidine:sugar N(pai)-phosphotransferase (MNXR35750_i), EC 2.7.1.69
   2 H(+) + Protein histidine + D-sorbitol-6-phosphate ⇌ D-mannitol + Protein N(pi)-phospho-L-histidine  (intracellular)
   Genes: Spirs_3560

6. Protein-N(pai)-phosphohistidine:sugar N(pai)-phosphotransferase (MNXR15097_i), EC 2.7.1.69
   2 H(+) + D-mannopyranose 6-phosphate(2-) + Protein histidine ⇌ D-mannopyranose + Protein N(pi)-phospho-L-histidine  (intracellular)
   Genes: Spirs_3985

7. ATP:D-mannose 6-phosphotransferase (MNXR2949_i), EC 2.7.1.1, 2.7.1.7
   H(+) + D-mannopyranose 6-phosphate(2-) + ADP ⇌ D-mannopyranose + ATP  (intracellular)
   Genes: Spirs_3985

8. alpha-D-Glucose aldose-ketose-isomerase (MNXR59201_i), EC 5.3.1.5
   alpha-D-glucose ⇌ beta-D-fructofuranose  (intracellular)
   Genes: Spirs_3786

9. ATP:D-fructose 6-phosphotransferase (MNXR35952_i), EC 2.7.1.1, 2.7.1.4
   H(+) + ADP + beta-D-fructofuranose 6-phosphate(2-) ⇌ beta-D-fructofuranose + ATP  (intracellular)
   Genes: Spirs_3985 or Spirs_1594

10. ATP:D-fructose 1-phosphotransferase (MNXR20480_i), EC 2.7.1.3
   H(+) + ADP + D-fructofuranose 1-phosphate(2-) ⇌ beta-D-fructofuranose + ATP  (intracellular)
   Genes: Spirs_2698 or Spirs_3765

11. ATP:D-fructose-1-phosphate 6-phosphotransferase (MNXR2301_i), EC 2.7.1.56
   H(+) + D-fructofuranose 1,6-bisphosphate(4-) + ADP ⇌ ATP + D-fructofuranose 1-phosphate(2-)  (intracellular)
   Genes: Spirs_0877 or MetaCyc_GI0C_1921_MONOMER or MetaCyc_GI0C_3297_MONOMER or MetaCyc_GI0C_3616_MONOMER

12. L-Fuculose-1-phosphate lactaldehyde-lyase (MNXR2194_i), EC 4.1.2.17
   (S)-lactaldehyde + glycerone phosphate ⇌ L-fuculose 1-phosphate(2-)  (intracellular)
   Genes: Spirs_0224

13. ATP:L-fuculose 1-phosphotransferase (MNXR2193_i), EC 2.7.1.51
   H(+) + L-fuculose 1-phosphate(2-) + ADP ⇌ L-fuculose + ATP  (intracellular)
   Genes: MetaCyc_GI0C_3629_MONOMER

14. L-fucose aldose-ketose-isomerase (MNXR2192_i), EC 5.3.1.25, 5.3.1.3
   L-fuculose ⇌ L-fucose  (intracellular)
   Genes: MetaCyc_GI0C_1044_MONOMER

15. ATP:D-fructose-6-phosphate 1-phosphotransferase (MNXR39694_i), EC 2.7.1.11
   H(+) + D-fructofuranose 1,6-bisphosphate(4-) + ADP ⇌ ATP + beta-D-fructofuranose 6-phosphate(2-)  (intracellular)
   Genes: Spirs_1892 or Spirs_3247 or Spirs_3564 or Spirs_3399 or MetaCyc_GI0C_1921_MONOMER or MetaCyc_GI0C_2289_MONOMER or MetaCyc_GI0C_3297_MONOMER or MetaCyc_GI0C_3616_MONOMER

16. D-mannose-6-phosphate aldose-ketose-isomerase (MNXR35641_i), EC 5.3.1.8
   beta-D-fructofuranose 6-phosphate(2-) ⇌ D-mannopyranose 6-phosphate(2-)  (intracellular)
   Genes: Spirs_2253 or MetaCyc_GI0C_2287_MONOMER

17. D-mannose 6-phosphate 1,6-phosphomutase (MNXR4351_i), EC 5.4.2.8
   alpha-D-mannose 1-phosphate(2-) ⇌ D-mannopyranose 6-phosphate(2-)  (intracellular)
   Genes: Spirs_1476 or Spirs_1788 or MetaCyc_GI0C_1813_MONOMER

18. diphosphate:D-fructose-6-phosphate 1-phosphotransferase (MNXR39690_i), EC 2.7.1.90
   H(+) + D-fructofuranose 1,6-bisphosphate(4-) + phosphate ⇌ diphosphate(3-) + beta-D-fructofuranose 6-phosphate(2-)  (intracellular)
   Genes: Spirs_2255 or Spirs_1892 or Spirs_3247 or Spirs_3399 or Spirs_3564 or MetaCyc_GI0C_2289_MONOMER

19. D-Fructose-1,6-bisphosphate 1-phosphohydrolase (MNXR39683_i), EC 3.1.3.11
   H2O + D-fructofuranose 1,6-bisphosphate(4-) ⇌ beta-D-fructofuranose 6-phosphate(2-) + phosphate  (intracellular)
   Genes: Spirs_1892 or Spirs_3247 or Spirs_3399 or Spirs_3564 or MetaCyc_GI0C_1876_MONOMER

20. GTP:alpha-D-mannose-1-phosphate guanylyltransferase (MNXR3412_i), EC 2.7.7.13
   H(+) + GTP + alpha-D-mannose 1-phosphate(2-) ⇌ diphosphate(3-) + GDP-alpha-D-mannose  (intracellular)
   Genes: MetaCyc_GI0C_3786_MONOMER

21. GDP-mannose 4,6-hydro-lyase (GDP-4-dehydro-6-deoxy-D-mannose-forming) (MNXR2783_i), EC 4.2.1.47
   H2O + GDP-4-dehydro-6-deoxy-alpha-D-mannose(2-) ⇌ GDP-alpha-D-mannose  (intracellular)
   Genes: Spirs_4269 or MetaCyc_GI0C_4324_MONOMER

22. GDP-L-fucose:NADP+ 4-oxidoreductase (3,5-epimerizing) (MNXR2597_i), EC 1.1.1.271
   H(+) + GDP-4-dehydro-6-deoxy-alpha-D-mannose(2-) + NADPH ⇌ GDP-beta-L-fucose(2-) + NADP(+)  (intracellular)
   Genes: Spirs_4268

23. R03234 (MNXR59462_i), EC 1.1.1.-
   H(+) + NADPH + L-sorbose 1-phosphate ⇌ D-glucitol 6-phosphate + NADP(+)  (intracellular)
   Genes: Spirs_0853

24. ATP:L-rhamnulose 1-phosphotransferase (MNXR4631_i), EC 2.7.1.5
   H(+) + L-rhamnulose 1-phosphate(2-) + ADP ⇌ L-rhamnulose + ATP  (intracellular)
   Genes: Spirs_0219

25. R02438 (MNXR15054_i)
   L-rhamnofuranose ⇌ L-rhamnopyranose  (intracellular)

Genes: Spirs_0815, Spirs_0816, Spirs_1382, Spirs_1621, Spirs_2588, Spirs_2739, Spirs_3394, Spirs_3511, MetaCyc_GI0C_3563_MONOMER, MetaCyc_GI0C_1644_MONOMER, MetaCyc_GI0C_2628_MONOMER, Spirs_2443, MetaCyc_GI0C_2479_MONOMER, Spirs_1892, Spirs_3247, Spirs_3564, Spirs_3399, MetaCyc_GI0C_1921_MONOMER, MetaCyc_GI0C_2289_MONOMER, MetaCyc_GI0C_3297_MONOMER, MetaCyc_GI0C_3616_MONOMER, Spirs_2698, Spirs_3765, Spirs_3786, Spirs_3560, Spirs_3985, Spirs_1594, Spirs_2253, MetaCyc_GI0C_2287_MONOMER, Spirs_1476, Spirs_1788, MetaCyc_GI0C_1813_MONOMER, Spirs_4268, Spirs_4269, MetaCyc_GI0C_4324_MONOMER, Spirs_2255, Spirs_0877, Spirs_0219, Spirs_0224, Spirs_0853, MetaCyc_GI0C_1876_MONOMER, MetaCyc_GI0C_3786_MONOMER, MetaCyc_GI0C_3629_MONOMER, MetaCyc_GI0C_1044_MONOMER